Organism: Mus musculus
Category: Metabolic
Propagated by homology from PW042687

Description
A triglyceride (TG, triacylglycerol, TAG, or triacylglyceride) is an ester derived from glycerol and three fatty acids. Triglycerides are the main constituents of body fat in humans and other animals, as well as vegetable fat. They are also present in the blood to enable the bidirectional transference of adipose fat and blood glucose from the liver, and are a major component of human skin oils. (Wikipedia) De novo biosynthesis of triglycerides is also known as the phosphatidic acid pathway, and it is mainly associated with the liver and adipose tissue. All membrane-localized enzymes are coloured dark green in the image. First, dihydroxyacetone phosphate (or glycerone phosphate) from glycolysis is used by the cytosolic enzyme glycerol-3-phosphate dehydrogenase [NAD(+)] to synthesize sn-glycerol 3-phosphate. Second, the mitochondrial outer membrane enzyme glycerol-3-phosphate acyltransferase esterifies an acyl-group to the sn-1 position of sn-glycerol 3-phosphate to form 1-acyl-sn-glycerol 3-phosphate (lysophosphatidic acid or LPA). The next three steps are localized to the endoplasmic reticulum membrane. The enzyme 1-acyl-sn-glycerol-3-phosphate acyltransferase converts LPA into phosphatidic acid (1,2-diacyl-sn-glycerol 3-phosphate) by esterifying an acyl-group to the sn-2 position of the glycerol backbone. Next, magnesium-dependent phosphatidate phosphatase catalyzes the conversion of phosphatidic acid into diacylglycerol. Last, the enzyme diacylglycerol O-acyltransferase synthesizes triacylglycerol from diacylglycerol and a fatty acyl-CoA.

Reactions among these elements
1. Dihydroxyacetone phosphate + NADH => Glycerol 3-phosphate + NAD; catalyst: Glycerol-3-phosphate dehydrogenase [NAD(+)], cytoplasmic (Gpd1)
2. Isodocosanoyl-CoA + Glycerol 3-phosphate => Coenzyme A + LysoPA(i-22:0/0:0); catalyst: Glycerol-3-phosphate acyltransferase (Gpam)
3. LysoPA(i-22:0/0:0) + Stearoyl-CoA => Coenzyme A + PA(i-22:0/18:0); catalyst: 1-Acyl-sn-glycerol-3-phosphate acyltransferase (Agpat2)
4. PA(i-22:0/18:0) + Water => DG(i-22:0/18:0/0:0) + Phosphate; catalyst: Phosphatidate phosphatase (Lpin1)
5. DG(i-22:0/18:0/0:0) + Lauroyl-CoA => TG(i-22:0/18:0/12:0) + Coenzyme A; catalyst: Diacylglycerol O-acyltransferase

Proteins
Glycerol-3-phosphate dehydrogenase [NAD(+)], cytoplasmic (Gpd1, P13707)

Metabolites
Coenzyme A; DG(i-22:0/18:0/0:0); Dihydroxyacetone phosphate; Glycerol 3-phosphate; Hydrogen Ion; Isodocosanoyl-CoA; Lauroyl-CoA; LysoPA(i-22:0/0:0); NAD; NADH; PA(i-22:0/18:0); Phosphate; Stearoyl-CoA; TG(i-22:0/18:0/12:0); Water

Pathway: De Novo Triacylglycerol Biosynthesis TG(i-22:0/18:0/12:0) (PW150527)